One subsystem of GCF_018458805.1 (pascalaldo/bigg_models_data), a genome-scale metabolic model of an organism or community that the file does not name: 9 reactions and 7 genes.
The model file names no subsystems; reactions are grouped by the subsystem or pathway that their identifiers have in BiGG, VMH, KEGG or MetaCyc, so a group may be only a fragment of its pathway.

reaction | equation | compartment | EC | gene rule | PMID
CELBt2 | Cellobiose [extracellular space] + H+ [extracellular space] → Cellobiose [cytosol] + H+ [cytosol] | several | - | CLOINNGCF_018458805_21725 | -
GALt2_3 | Beta D-Galactose [extracellular space] + H+ [extracellular space] → Beta D-Galactose [cytosol] + H+ [cytosol] | several | - | CLOINNGCF_018458805_21725 | -
GLCAt2 | Alpha D-glucose [extracellular space] + H+ [extracellular space] → Alpha D-glucose [cytosol] + H+ [cytosol] | several | - | CLOINNGCF_018458805_21725 | -
MALt3r | H+ [extracellular space] + L-Malate [cytosol] → H+ [cytosol] + L-Malate [extracellular space] | several | - | CLOINNGCF_018458805_15420 or CLOINNGCF_018458805_17405 | -
NAt6 | H+ [extracellular space] + Sodium [extracellular space] → H+ [cytosol] + Sodium [cytosol] | several | - | CLOINNGCF_018458805_12695 | -
D sorbitol transport in via proton symport | H+ [extracellular space] + D-Sorbitol [extracellular space] → H+ [cytosol] + D-Sorbitol [cytosol] | several | - | CLOINNGCF_018458805_21725 | -
XANt3 | Uracil [extracellular space] + Xanthine [extracellular space] → Uracil [cytosol] + Xanthine [cytosol] | several | - | CLOINNGCF_018458805_20165 | -
Major Facilitator(MFS) TCDB:2.A.18.6.3 | L-Aspartate [extracellular space] + Sodium [extracellular space] → L-Aspartate [cytosol] + Sodium [cytosol] | several | - | CLOINNGCF_018458805_08545 | -
Major Facilitator(MFS) TCDB:2.A.1.14.6 | Sodium [extracellular space] + Phosphate [extracellular space] → Sodium [cytosol] + Phosphate [cytosol] | several | - | CLOINNGCF_018458805_18580 | -

Subsystem: Secondary transporters